Model Exported from COBRA Toolbox (emilpaulitz/PCM): MetaCyc:L-citrulline degradation
Organism: an organism or community that the file does not name
6 reactions and 3 genes.

- Adenosine 5-triphosphate + Carbamate => Adenosine 5-diphosphate + H+, proton + Carbamoyl phosphate in the chloroplast. ATP:carbamate phosphotransferase (EC 6.3.5.5), encoded by ATCol_0_1G36130.
- Adenosine 5-diphosphate + H+, proton + Carbamoyl phosphate => Adenosine 5-triphosphate + Carbamate in the chloroplast. ATP:carbamate phosphotransferase (reversible) (EC 6.3.5.5), encoded by ATCol_0_1G36130.
- Adenosine 5-triphosphate + Carbamate => Adenosine 5-diphosphate + H+, proton + Carbamoyl phosphate in the chloroplast. ATP:carbamate phosphotransferase (EC 6.3.5.5), encoded by ATCol_0_3G35660.
- Adenosine 5-diphosphate + H+, proton + Carbamoyl phosphate => Adenosine 5-triphosphate + Carbamate in the chloroplast. ATP:carbamate phosphotransferase (reversible) (EC 6.3.5.5), encoded by ATCol_0_3G35660.
- L-Ornithine + Carbamoyl phosphate => Orthophosphate + L-Citrulline in the chloroplast. Carbamoyl-phosphate:L-ornithine carbamoyltransferase (EC 2.1.3.3), encoded by ATCol_0_1G66160.
- Orthophosphate + L-Citrulline => L-Ornithine + Carbamoyl phosphate in the chloroplast. Carbamoyl-phosphate:L-ornithine carbamoyltransferase (reversible) (EC 2.1.3.3), encoded by ATCol_0_1G66160.